Bacteroides ovatus ATCC 8483 (cgj-tang/MAMBO_MCMC_run): Tyrosine, Tryptophan, and Phenylalanine Metabolism
Organism: Bacteroides ovatus ATCC 8483
20 reactions and 20 genes.
The model file names no subsystems; reactions are grouped by the subsystem or pathway that their identifiers have in BiGG, VMH, KEGG or MetaCyc, so a group may be only a fragment of its pathway.

1. 3-deoxy-D-arabino-heptulosonate 7-phosphate synthetase (DDPA), EC 4.1.2.15
   D-Erythrose 4-phosphate + Water + Phosphoenolpyruvate => 2-Dehydro-3-deoxy-D-arabino-heptonate 7-phosphate + hydrogenphosphate  (cytosol)
   Genes: 0000000.0.peg.1418 [g239]

2. 3-dehydroquinate synthase (DHQS), EC 4.2.3.4
   2-Dehydro-3-deoxy-D-arabino-heptonate 7-phosphate => 3-Dehydroquinate + hydrogenphosphate  (cytosol)
   Genes: 0000000.0.peg.3949 [g258]

3. 3-dehydroquinate dehydratase, irreversible (DHQTi), EC 4.2.1.10
   3-Dehydroquinate => 3-Dehydroshikimate + Water  (cytosol)
   Genes: 0000000.0.peg.830 [g259]

4. shikimate dehydrogenase (SHK3Dr), EC 1.1.1.25
   3-Dehydroshikimate + proton + Nicotinamide adenine dinucleotide phosphate - reduced <=> Nicotinamide adenine dinucleotide phosphate + Shikimate  (cytosol)
   Genes: 0000000.0.peg.4302 [g687]

5. shikimate kinase (SHKK), EC 2.7.1.71
   ATP + Shikimate => ADP + proton + Shikimate 5-phosphate  (cytosol)
   Genes: 411476.11.peg.2121 [g688]

6. 3-phosphoshikimate 1-carboxyvinyltransferase (PSCVT), EC 2.5.1.19
   Phosphoenolpyruvate + Shikimate 5-phosphate <=> 5-O-(1-Carboxyvinyl)-3-phosphoshikimate + hydrogenphosphate  (cytosol)
   Genes: 411476.11.peg.2653 [g649]

7. chorismate synthase (CHORS), EC 4.2.3.5
   5-O-(1-Carboxyvinyl)-3-phosphoshikimate => chorismate + hydrogenphosphate  (cytosol)
   Genes: 411476.11.peg.2773 [g205]

8. anthranilate synthase (ANS), EC 4.1.3.27
   chorismate + L-glutamine => anthranilate + L-glutamate(1-) + proton + pyruvate  (cytosol)
   Genes: 411476.11.peg.3217 [g120] and 411476.11.peg.3218 [g121]

9. anthranilate phosphoribosyltransferase (ANPRT), EC 2.4.2.18
   anthranilate + 5-Phospho-alpha-D-ribose 1-diphosphate => Diphosphate + N-(5-Phospho-D-ribosyl)anthranilate  (cytosol)
   Genes: 411476.11.peg.3219 [g119]

10. phenylalanine transaminase (PHETA1), EC 2.6.1.58
   2-Oxoglutarate + L-phenylalanine <=> L-glutamate(1-) + keto-phenylpyruvate  (cytosol)
   Genes: 0000000.0.peg.1120 [g616] or 0000000.0.peg.1419 [g281] or 0000000.0.peg.2146 [g617]

11. tyrosine transaminase (TYRTA), EC 2.6.1.5
   2-Oxoglutarate + L-tyrosine <=> 3-(4-hydroxyphenyl)pyruvate + L-glutamate(1-)  (cytosol)
   Genes: 0000000.0.peg.1120 [g616] or 0000000.0.peg.1419 [g281] or 0000000.0.peg.2146 [g617]

12. indolepyruvate ferredoxin oxidoreductase (hydroxyphenylpyvurate) (IOR3), EC 1.2.7.8
   3-(4-hydroxyphenyl)pyruvate + Coenzyme A + Oxidized ferredoxin + proton <=> carbon dioxide + Reduced ferredoxin + 4-Hydroxyphenylacetyl-CoA  (cytosol)

13. indolepyruvate ferredoxin oxidoreductase (phenylpyvurate) (IOR2), EC 1.2.7.8
   Coenzyme A + Oxidized ferredoxin + proton + keto-phenylpyruvate <=> carbon dioxide + Reduced ferredoxin + phenylacetyl-CoA(4-)  (cytosol)

14. Tryptophanase (L-tryptophan) (TRPAS2), EC 4.1.99.1
   Water + L-tryptophan <=> Indole + Ammonium + pyruvate  (cytosol)
   Genes: 0000000.0.peg.3598 [g736]

15. chorismate mutase (CHORM), EC 5.4.99.5
   chorismate => Prephenate  (cytosol)
   Genes: 411476.11.peg.1418 [g204]

16. prephenate dehydrogenase (PPND), EC 1.3.1.12
   Nicotinamide adenine dinucleotide + Prephenate => 3-(4-hydroxyphenyl)pyruvate + carbon dioxide + Nicotinamide adenine dinucleotide - reduced  (cytosol)
   Genes: 411476.11.peg.1417 [g486]

17. PrephenateNADP+ oxidoreductase(decarboxylating) (PPND2), EC 1.3.1.13
   Nicotinamide adenine dinucleotide phosphate + Prephenate => 3-(4-hydroxyphenyl)pyruvate + carbon dioxide + Nicotinamide adenine dinucleotide phosphate - reduced  (cytosol)
   Genes: 0000000.0.peg.1417 [g634]

18. prephenate dehydratase (PPNDH), EC 4.2.1.51
   proton + Prephenate => carbon dioxide + Water + keto-phenylpyruvate  (cytosol)
   Genes: 411476.11.peg.1420 [g635]

19. indole-3-glycerol-phosphate synthase (IGPS), EC 4.1.1.48
   1-(2-Carboxyphenylamino)-1-deoxy-D-ribulose 5-phosphate + proton => C-(3-Indolyl)-glycerol 3-phosphate + carbon dioxide + Water  (cytosol)
   Genes: 411476.11.peg.3220 [g417]

20. tryptophan synthase (indoleglycerol phosphate) (TRPS1), EC 4.2.1.20
   C-(3-Indolyl)-glycerol 3-phosphate + L-serine => Glyceraldehyde 3-phosphate + Water + L-tryptophan  (cytosol)
   Genes: 411476.11.peg.3216 [g737]

Genes: 411476.11.peg.3219, 411476.11.peg.3217, 411476.11.peg.3218, 411476.11.peg.1418, 411476.11.peg.2773, 0000000.0.peg.1418, 0000000.0.peg.3949, 0000000.0.peg.830, 411476.11.peg.3220, 0000000.0.peg.1120, 0000000.0.peg.1419, 0000000.0.peg.2146, 411476.11.peg.1417, 0000000.0.peg.1417, 411476.11.peg.1420, 411476.11.peg.2653, 0000000.0.peg.4302, 411476.11.peg.2121, 0000000.0.peg.3598, 411476.11.peg.3216